AGORA2 Gottschalkia purinilyticum DSM 1384: Purine catabolism
Organism: Gottschalkia purinilyticum DSM 1384
12 reactions and 26 genes.
Reactions are grouped by the subsystem they have in other AGORA2 strains.

1. 5aizc decarboxylase (5AIZCDC), EC 4.1.1.21
   5-amino-1-(5-phospho-D-ribosyl)imidazole-4-carboxylate + H+ -> 5-amino-1-(5-phospho-D-ribosyl)imidazole + CO2  (cytoplasm)
   Genes: (CLPU_RS02000 and unknown gene) or CLPU_RS02000

2. adenosine hydrolase (ADNUC), EC 3.2.2.8
   Adenosine + H2O -> Adenine + D-ribose  (cytoplasm)
   Genes: CLPU_RS11330 or CLPU_RS02830 or CLPU_RS14720

3. Purine-Nucleoside Phosphorylase (Deoxyadenosine) (PUNP2), EC 2.4.2.1
   2-deoxyadenosine + phosphate <-> 2-Deoxy-D-ribose 1-phosphate + Adenine  (cytoplasm)
   Genes: CLPU_RS13855

4. Purine-Nucleoside Phosphorylase (Deoxyguanosine) (PUNP4), EC 2.4.2.1, 2.4.2.4
   Deoxyguanosine + phosphate <-> 2-Deoxy-D-ribose 1-phosphate + Guanine  (cytoplasm)
   Genes: CLPU_RS13855

5. Purine-Nucleoside Phosphorylase (Deoxyinosine) (PUNP6), EC 2.4.2.1, 2.4.2.4
   Deoxyinosine + phosphate <-> 2-Deoxy-D-ribose 1-phosphate + Hypoxanthine  (cytoplasm)
   Genes: CLPU_RS13855

6. Purine-Nucleoside Phosphorylase (Inosine) (PUNP5), EC 2.4.2.1, 2.4.2.15
   Inosine + phosphate <-> Hypoxanthine + alpha-D-Ribose 1-phosphate  (cytoplasm)
   Genes: CLPU_RS13855

7. Purine-Nucleoside Phosphorylase (Guanosine) (PUNP3), EC 2.4.2.1, 2.4.2.15
   Guanosine + phosphate <-> Guanine + alpha-D-Ribose 1-phosphate  (cytoplasm)
   Genes: CLPU_RS13855

8. Guanine Deaminase (GUAD), EC 3.5.4.3
   Guanine + H2O + H+ -> Ammonium + Xanthine  (cytoplasm)
   Genes: CLPU_RS02500 or CLPU_RS15820 or CLPU_RS13335 or CLPU_RS01300 or CLPU_RS10535

9. xanthine phosphoribosyltransferase (XPPT), EC 2.4.2.22, 2.4.2.8
   5-Phospho-alpha-D-ribose 1-diphosphate + Xanthine -> Diphosphate + Xanthosine 5-phosphate  (cytoplasm)
   Genes: CLPU_RS12175 or CLPU_RS13380 or CLPU_RS00825

10. Xanthine:NAD+ Oxidoreductase (r0502), EC 1.17.1.4
   H2O + NAD+ + Xanthine -> H+ + NADH + Urate  (cytoplasm)
   Genes: (CLPU_RS15440 or CLPU_RS01855 or CLPU_RS11035) and (CLPU_RS01850 or CLPU_RS11040 or CLPU_RS15435) and (CLPU_RS15425 or CLPU_RS15430 or CLPU_RS11045 or CLPU_RS01845)

11. allantoinase (ALLTN), EC 3.5.2.5
   Allantoin + H2O -> allantoate + H+  (cytoplasm)
   Genes: CLPU_RS15710 or CLPU_RS15730

12. 5-Nucleotidase (IMP) (NTD11), EC 3.1.3.5, 3.1.3.99
   H2O + IMP -> Inosine + phosphate  (cytoplasm)
   Genes: CLPU_RS02650